bin3.mdl (vicru93/Community-scale-metabolic-modelling-in-AD): Oxidative Phosphorylation
Organism: an organism or community that the file does not name
5 reactions and 8 genes.
The model file names no subsystems; reactions are grouped by the subsystem or pathway that their identifiers have in BiGG, VMH, KEGG or MetaCyc, so a group may be only a fragment of its pathway.

1. succinate dehyrdogenase (rxn10126_c0)
   FADH2 + Ubiquinone-8 => FAD + H+ + Ubiquinol-8  (cytosol)
   Genes: bin3_IDBA_re-assembly_contigs.fa_assembly.RAST.CDS.1343 and bin3_IDBA_re-assembly_contigs.fa_assembly.RAST.CDS.1343_mRNA

2. NADH dehydrogenase (menaquinone-8 & 0 protons) (rxn08971_c0), EC 1.6.5.3
   NADH + H+ + Menaquinone 8 => NAD + Menaquinol 8  (cytosol)
   Genes: bin3_IDBA_re-assembly_contigs.fa_assembly.RAST.CDS.1177_mRNA and bin3_IDBA_re-assembly_contigs.fa_assembly.RAST.CDS.1177

3. quinone reductase (rxn08976_c0), EC 1.6.5.3, 1.6.5.2
   NADH + H+ + 2-Demethylmenaquinone 8 => NAD + 2-Demethylmenaquinol 8  (cytosol)
   Genes: bin3_IDBA_re-assembly_contigs.fa_assembly.RAST.CDS.1177_mRNA and bin3_IDBA_re-assembly_contigs.fa_assembly.RAST.CDS.1177

4. polyphosphate kinase (rxn00104_c0), EC 2.7.4.1
   ATP + PPi + H+ <=> ADP + Triphosphate  (cytosol)
   Genes: bin3_IDBA_re-assembly_contigs.fa_assembly.RAST.CDS.1266 and bin3_IDBA_re-assembly_contigs.fa_assembly.RAST.CDS.1266_mRNA

5. hydrogenase (ubiquinone-8: 2 protons) (periplasm) (rxn08734_c0), EC 1.18.99.1
   2 H+ [cytosol] + H2 [cytosol] + Ubiquinone-8 [cytosol] => 2 H+ [extracellular space] + Ubiquinol-8 [cytosol]
   Genes: bin3_IDBA_re-assembly_contigs.fa_assembly.RAST.CDS.1081_mRNA and bin3_IDBA_re-assembly_contigs.fa_assembly.RAST.CDS.1081